Taurine and hypotaurine metabolism in Helicobacter pylori oki128
Subsystem of 1382922.3 (emmamglass/PATHGENN), a genome-scale metabolic model of Helicobacter pylori oki128. It holds 3 reactions and 3 genes.
The model file names no subsystems; reactions are grouped by the subsystem or pathway that their identifiers have in BiGG, VMH, KEGG or MetaCyc, so a group may be only a fragment of its pathway.
The model names genes by KEGG entries, such as hpf:HPF30_0271. These are probably homologs, not this organism's own genes.

reaction | equation | compartment | EC | gene rule | PMID
(5-L-Glutamyl)-Peptide:Taurine 5-Glutamyltransferase | Taurine + (5-L-Glutamyl)-peptide ⇌ 5-Glutamyl-taurine + Peptide | cytosol | 2.3.2.2 | hpf:HPF30_0271 | -
Acetate Kinase (Ec:2.7.2.1) | ATP + Acetate ⇌ ADP + Acetylphosphate | cytosol | 2.7.2.1, 2.7.2.15 | hpyd:HPOKI128_04335 | -
Acetyl-Coa:Phosphate Acetyltransferase | Phosphate + Acetyl-CoA ⇌ CoA + Acetylphosphate | cytosol | 2.3.1.8 | hpyd:HPOKI128_04340 | -

Genes: hpf:HPF30_0271, hpyd:HPOKI128_04335, hpyd:HPOKI128_04340